One subsystem of EMBL GEMs Clostridium botulinum BKT015925, a genome-scale metabolic model of Clostridium botulinum BKT015925: 4 reactions and 2 genes.
The model file names no subsystems; reactions are grouped by the subsystem or pathway that their identifiers have in BiGG, VMH, KEGG or MetaCyc, so a group may be only a fragment of its pathway.

- 2-Oxoglutarate + L-Isoleucine <=> (S)-3-Methyl-2-oxopentanoate + L-Glutamate in the cytosol. Isoleucine transaminase (EC 2.6.1.42), encoded by WP_013725289.1 or WP_013726116.1.
- 2-Oxoglutarate + L-Leucine <=> 4-Methyl-2-oxopentanoate + L-Glutamate in the cytosol. Leucine transaminase (EC 2.6.1.67), encoded by WP_013725289.1 or WP_013726116.1.
- 4-Methyl-2-oxopentanoate + L-Glutamate => 2-Oxoglutarate + L-Leucine in the cytosol. Leucine transaminase (irreversible) (EC 2.6.1.67), encoded by WP_013726116.1.
- 2-Oxoglutarate + L-Valine <=> 3-Methyl-2-oxobutanoate + L-Glutamate in the cytosol. Valine transaminase (EC 2.6.1.6), encoded by WP_013725289.1 or WP_013726116.1.

Genes: WP_013725289.1, WP_013726116.1

Subsystem: Valine, leucine, and isoleucine metabolism